One subsystem of AGORA2 Pseudomonas stutzeri ATCC 14405 CCUG 16156, a genome-scale metabolic model of Pseudomonas stutzeri ATCC 14405 CCUG 16156, version 2.01: 3 reactions and 8 genes.
Reactions are grouped by the subsystem they have in other AGORA2 strains.

- Malonate + proton => Acetate + Carbon dioxide in the cytoplasm. Malonate decarboxylase (EC 4.1.1.89), encoded by PSTZOBELL_RS06345 and PSTZOBELL_RS06365 and unknown genes and PSTZOBELL_RS06355 and PSTZOBELL_RS06360 and unknown gene. MetaNetX MNXR8903.
- Nicotinamide adenine dinucleotide phosphate + Protein dithiol <=> proton + Nicotinamide adenine dinucleotide phosphate - reduced + Protein disulfide in the cytoplasm. NADPH protein-disulfide oxidoreductase, encoded by PSTZOBELL_RS02315 or PSTZOBELL_RS00835 or PSTZOBELL_RS13210. MetaNetX MNXR7442.
- Water + Peptide-L-methionine + Oxidized thioredoxin <=> Peptide-L-methionine (R)-S-oxide + Reduced thioredoxin in the cytoplasm. Peptide-methionine thioredoxin-disulfide S-oxidoreductase, encoded by PSTZOBELL_RS02275. MetaNetX MNXR85179.

Subsystem: Others